AGORA2 Desulfovibrio desulfuricans subsp desulfuricans str ATCC 27774: Glycine, serine, alanine, and threonine metabolism
Organism: Desulfovibrio desulfuricans subsp desulfuricans str ATCC 27774
20 reactions and 33 genes.

1. O3-Acetyl-L-serine acetate-lyase (adding 3,4-dihydroxypyridin-1-yl) (ALSAR)
   3,4-Dihydroxypyridine + O-Acetyl-L-serine <=> 3-(3,4-Dihydroxypyridin-1-yl)-L-alanine + Acetate + 2 proton  (cytosol)
   Genes: DDES_RS09935

2. aspartate kinase, irreversible (ASPKi)
   L-aspartate + ATP => 4-Phospho-L-aspartate + ADP  (cytosol)
   Genes: 525146.4.1338.peg

3. aspartate-semialdehyde dehydrogenase (ASAD), EC 1.2.1.11
   L-Aspartate 4-semialdehyde + Nicotinamide adenine dinucleotide phosphate + hydrogenphosphate <=> 4-Phospho-L-aspartate + proton + Nicotinamide adenine dinucleotide phosphate - reduced  (cytosol)
   Genes: 525146.4.2651_2.peg
   MetaNetX MNXR832

4. choline dehydrogenase (CHOLD), EC 1.1.1.-, 1.1.1.1
   Choline + Nicotinamide adenine dinucleotide => betaine aldehyde + proton + Nicotinamide adenine dinucleotide - reduced  (cytosol)
   Genes: WP_012625563.1 or DDES_RS10225 or DDES_RS10800 or WP_012624995.1 or WP_015939218.1 or WP_012625671.1 or DDES_RS07200
   Rhea 33054; KEGG R08557; MetaNetX MNXR96697

5. pro-D[c]:oxygen oxidoreductase (deaminating) (D_PROHOX), EC 1.4.3.3
   O2 + D-proline => 1-pyrroline-2-carboxylate + Hydrogen peroxide + proton  (cytosol)
   Genes: DDES_RS08845
   MetaNetX MNXR68756

6. homoserine dehydrogenase (NADH) (HSDx), EC 1.1.1.3
   L-homoserine + Nicotinamide adenine dinucleotide <=> L-Aspartate 4-semialdehyde + proton + Nicotinamide adenine dinucleotide - reduced  (cytosol)
   Genes: 525146.4.2699.peg
   MetaNetX MNXR3044

7. homoserine dehydrogenase (NADPH) (HSDy), EC 1.1.1.3
   L-homoserine + Nicotinamide adenine dinucleotide phosphate <=> L-Aspartate 4-semialdehyde + proton + Nicotinamide adenine dinucleotide phosphate - reduced  (cytosol)
   Genes: 525146.4.2699.peg
   MetaNetX MNXR3045

8. homoserine kinase (HSK), EC 2.7.1.39
   ATP + L-homoserine => ADP + proton + O-phosphonato-L-homoserine(2-)  (cytosol)
   Rhea 13988; KEGG R01771; MetaNetX MNXR100737

9. Threonine Synthase (THRS), EC 4.2.3.1
   Water + O-phosphonato-L-homoserine(2-) => hydrogenphosphate + L-threonine  (cytosol)
   Genes: 525146.4.131.peg
   KEGG R01466; MetaNetX MNXR104846

10. L-Threonine Deaminase (THRD_L), EC 4.3.1.19
   L-threonine => 2-Oxobutanoate + Ammonium  (cytosol)
   Genes: 525146.4.2047_3.peg
   KEGG R00996; MetaNetX MNXR104714

11. 3-Phospho-D-glycerateNAD+ 2-oxidoreductase (PGCDr), EC 1.1.1.95
   3-Phospho-D-glycerate + Nicotinamide adenine dinucleotide <=> 3-phosphonatooxypyruvate(3-) + proton + Nicotinamide adenine dinucleotide - reduced  (cytosol)
   Genes: 525146.4.1003.peg
   MetaNetX MNXR4184

12. Phosphoserine Transaminase (PSERT), EC 2.6.1.52
   3-phosphonatooxypyruvate(3-) + L-glutamate => 2-Oxoglutarate + O-Phospho-L-serine  (cytosol)
   Genes: 525146.4.930_5.peg
   Rhea 14332; KEGG R04173; MetaNetX MNXR103225

13. Phosphoserine Phosphatase (L-Serine) (PSP_L), EC 3.1.3.3
   Water + O-Phospho-L-serine => hydrogenphosphate + L-serine  (cytosol)
   Genes: 525146.4.1204_4.peg or 525146.4.1205_4.peg
   Rhea 21211; KEGG R00582; MetaNetX MNXR103260

14. glycine hydroxymethyltransferase (GHMT2)
   L-serine + 5,6,7,8-Tetrahydrofolate => Glycine + Water + 5,10-Methylenetetrahydrofolate  (cytosol)
   Genes: 525146.4.1875.peg

15. glycine-cleavage complex (GCCa), EC 1.4.4.2
   Glycine + proton + Lipoylprotein => S-Aminomethyldihydrolipoylprotein + Carbon dioxide  (cytosol)
   Genes: DDES_RS04140 or DDES_RS04135
   MetaNetX MNXR55549

16. glycine cleavage complex (GCCb), EC 2.1.2.10
   S-Aminomethyldihydrolipoylprotein + 5,6,7,8-Tetrahydrofolate => Dihydrolipolprotein + 5,10-Methylenetetrahydrofolate + Ammonium  (cytosol)
   Genes: ((DDES_RS12340 or DDES_RS07440 or DDES_RS00815 or DDES_RS04130) and DDES_RS04125) or (WP_015939213.1 or DDES_RS11615)
   MetaNetX MNXR82977

17. glycine-cleavage complex (GCCc), EC 1.8.1.4
   Dihydrolipolprotein + Nicotinamide adenine dinucleotide => proton + Lipoylprotein + Nicotinamide adenine dinucleotide - reduced  (cytosol)
   Genes: (DDES_RS12335 or DDES_RS07435) or ((DDES_RS12340 or DDES_RS07440 or DDES_RS00815 or DDES_RS04130) and unknown gene) or (DDES_RS04135 and DDES_RS04140 and (DDES_RS04130 or DDES_RS00815 or DDES_RS07440 or DDES_RS12340))
   MetaNetX MNXR2572

18. serine-pyruvate aminotransferase (SPTc), EC 2.6.1.51
   Pyruvate + L-serine <=> L-alanine + 3-hydroxypyruvate  (cytosol)
   Genes: DDES_RS03400 and DDES_RS03400
   KEGG R00585; MetaNetX MNXR104504

19. glycerate dehydrogenase (GLYD), EC 1.1.1.29
   proton + 3-hydroxypyruvate + Nicotinamide adenine dinucleotide - reduced <=> D-glycerate + Nicotinamide adenine dinucleotide  (cytosol)
   Genes: DDES_RS08190 or DDES_RS08190 or WP_012624488.1 or DDES_RS08190
   MetaNetX MNXR2769

20. Glycerate dehydrogenase (NADP) (GLYDy), EC 1.1.1.79, 1.1.1.81
   proton + 3-hydroxypyruvate + Nicotinamide adenine dinucleotide phosphate - reduced <=> D-glycerate + Nicotinamide adenine dinucleotide phosphate  (cytosol)
   Genes: DDES_RS08190 or DDES_RS08190
   MetaNetX MNXR3016

Genes: DDES_RS09935, 525146.4.2651_2.peg, 525146.4.1338.peg, WP_012625563.1, DDES_RS10225, DDES_RS10800, WP_012624995.1, WP_015939218.1, WP_012625671.1, DDES_RS07200, DDES_RS08845, DDES_RS04140, DDES_RS04135, DDES_RS12340, DDES_RS07440, DDES_RS00815, DDES_RS04130, DDES_RS04125, WP_015939213.1, DDES_RS11615, DDES_RS12335, DDES_RS07435, 525146.4.1875.peg, DDES_RS08190, WP_012624488.1, 525146.4.2699.peg, 525146.4.1003.peg, 525146.4.930_5.peg, 525146.4.1204_4.peg, 525146.4.1205_4.peg, DDES_RS03400, 525146.4.2047_3.peg, 525146.4.131.peg